One subsystem of Path2Models BMID000000140526, a genome-scale metabolic model of Candidatus Arthromitus sp. SFB-rat-Yit: 1 reaction and 1 gene.
The model assigns no subsystems; reactions are grouped by the KEGG pathway of their KEGG reaction, so a group may be only a fragment of its pathway. Arrows are two-way because the pipeline did not curate directions.

- H(+) + S-adenosyl-L-homocysteine + feruloyl-CoA ⇌ S-adenosyl-L-methionine + caffeoyl-CoA in the intracellular. S-Adenosyl-L-methionine:caffeoyl-CoA 3-O-methyltransferase (EC 2.1.1.104), encoded by MetaCyc_GJV4_730_MONOMER.

Subsystem: Phenylpropanoid biosynthesis